One subsystem of AGORA2 Lactobacillus reuteri mlc3, a genome-scale metabolic model of Lactobacillus reuteri mlc3, version 2.01: 11 reactions and 12 genes.
Reactions are grouped by the subsystem they have in other AGORA2 strains.

1. 3-deoxy-D-arabino-heptulosonate 7-phosphate synthetase, EC 4.1.2.15
   D-Erythrose 4-phosphate + H2O + Phosphoenolpyruvate → 2-Dehydro-3-deoxy-D-arabino-heptonate 7-phosphate + phosphate  (cytoplasm)

2. 3-dehydroquinate synthase, EC 4.2.3.4
   2-Dehydro-3-deoxy-D-arabino-heptonate 7-phosphate → 3-Dehydroquinate + phosphate  (cytoplasm)

3. 3-dehydroquinate dehydratase, irreversible, EC 4.2.1.10
   3-Dehydroquinate → 3-Dehydroshikimate + H2O  (cytoplasm)
   Genes: ECM_RS0104860

4. shikimate dehydrogenase, EC 1.1.1.25
   3-Dehydroshikimate + H+ + NADPH ⇌ NADP+ + Shikimate  (cytoplasm)
   Genes: ECM_RS0104855 or WP_029507863.1

5. shikimate kinase, EC 2.7.1.71
   ATP + Shikimate → ADP + H+ + Shikimate 5-phosphate  (cytoplasm)
   Genes: ECM_RS0104890

6. 3-phosphoshikimate 1-carboxyvinyltransferase, EC 2.5.1.19
   Phosphoenolpyruvate + Shikimate 5-phosphate ⇌ 5-O-(1-Carboxyvinyl)-3-phosphoshikimate + phosphate  (cytoplasm)
   Genes: ECM_RS0104880

7. chorismate synthase, EC 4.2.3.5
   5-O-(1-Carboxyvinyl)-3-phosphoshikimate → chorismate + phosphate  (cytoplasm)
   Genes: WP_019251209.1 or WP_019251929.1 or ECM_RS0104870 or ECM_RS0100210

8. chorismate mutase, EC 5.4.99.5
   chorismate → Prephenate  (cytoplasm)
   Genes: WP_019251928.1

9. 2-hydroxy-6-ketonona-2,4-dienedioic acid hydrolase, EC 3.7.1.-
   H2O + 2-Hydroxy-6-oxonona-2,4-diene-1,9-dioate → H+ + 2-Oxopent-4-enoate + Succinate  (cytoplasm)
   Genes: ECM_RS0105495

10. 2-oxopent-4-enoate hydratase, EC 4.2.1.80
   H2O + 2-Oxopent-4-enoate → 4-Hydroxy-2-oxopentanoate  (cytoplasm)
   Genes: WP_019252346.1

11. 2-hydroxy-6-ketononotrienedioate hydrolase, EC 3.7.1.14
   H2O + 2-hydroxy-6-ketononatrienedioate → Fumarate + H+ + 2-Oxopent-4-enoate  (cytoplasm)
   Genes: ECM_RS0105495

Subsystem: Phenylalanine metabolism